AGORA2 Bifidobacterium animalis subsp lactis BS 01: Bile acid metabolism
Organism: Bifidobacterium animalis subsp lactis BS 01
7 reactions and 1 gene.

reaction | equation | compartment | EC | gene rule | PMID
Glycochenodeoxycholate hydrolysis by bile salt hydrolase (EC 3.5.1.24) | glycochenodeoxycholate + H2O -> chenodeoxycholate + Glycine + H+ | extracellular space | - | 911598.3.907.peg | -
Glycocholate hydrolysis by bile salt hydrolase (EC 3.5.1.24) | glycocholate + H2O -> Cholate + Glycine + H+ | extracellular space | - | 911598.3.907.peg | -
Glycodeoxycholate hydrolysis by bile salt hydrolase (EC 3.5.1.24) | Glycodeoxycholic Acid + H2O -> deoxycholic acid + Glycine + H+ | extracellular space | - | - | -
Taurochenodeoxycholate hydrolysis by bile salt hydrolase (EC 3.5.1.24, EC 3.5.1.74) | H2O + taurochenodeoxycholate -> chenodeoxycholate + H+ + Taurine | extracellular space | - | 911598.3.907.peg | -
Taurocholate hydrolysis by bile salt hydrolase (EC 3.5.1.24) | H2O + taurocholate -> Cholate + H+ + Taurine | extracellular space | - | 911598.3.907.peg | -
Taurodeoxycholate hydrolysis by bile salt hydrolase (EC 3.5.1.24) | H2O + Taurodeoxycholic acid -> deoxycholic acid + Taurine | extracellular space | - | - | -
Taurolithocholate hydrolysis by bile salt hydrolase (EC 3.5.1.24) | taurolithocholate + H2O -> lithocholate + Taurine | extracellular space | - | - | -